Pathway: Riboflavin metabolism - Bradyrhizobium genosp. L
KEGG pathway bgk00740
Organism: Bradyrhizobium genosp. L (Prokaryotes > Bacteria > Alphaproteobacteria > Bradyrhizobium)
The steps and any description are KEGG's general ones. This genome's genes are matched to them by orthology.
Class: Metabolism > Metabolism of cofactors and vitamins

## Riboflavin biosynthesis, plants and bacteria, GTP => riboflavin/FMN/FAD (module M00125, partly present)
1) GTP => 2,5-Diamino-6-(5-phospho-D-ribosylamino)pyrimidin-4(3H)-one. GTP + 4 H2O <=> Formate + 2,5-Diamino-6-(5-phospho-D-ribosylamino)pyrimidin-4(3H)-one + 2 Orthophosphate (R00425, EC 3.5.4.25). Catalysed by 3,4-dihydroxy 2-butanone 4-phosphate synthase / GTP cyclohydrolase II: ribB (IC762_09450), ribB (IC762_04820).
2) 2,5-Diamino-6-(5-phospho-D-ribosylamino)pyrimidin-4(3H)-one => 5-Amino-6-(5'-phosphoribosylamino)uracil. 2,5-Diamino-6-(5-phospho-D-ribosylamino)pyrimidin-4(3H)-one + H2O <=> 5-Amino-6-(5'-phosphoribosylamino)uracil + Ammonia (R03459, EC 3.5.4.26). Catalysed by diaminohydroxyphosphoribosylaminopyrimidine deaminase / 5-amino-6-(5-phosphoribosylamino)uracil reductase: ribD (IC762_20540).
3) 5-Amino-6-(5'-phosphoribosylamino)uracil => 5-Amino-6-(5'-phospho-D-ribitylamino)uracil. 5-Amino-6-(5'-phospho-D-ribitylamino)uracil + NADP+ <=> 5-Amino-6-(5'-phosphoribosylamino)uracil + NADPH + H+ (R03458, EC 1.1.1.193). Catalysed by diaminohydroxyphosphoribosylaminopyrimidine deaminase / 5-amino-6-(5-phosphoribosylamino)uracil reductase: ribD.
4) 5-Amino-6-(5'-phospho-D-ribitylamino)uracil => 5-Amino-6-(1-D-ribitylamino)uracil. Reaction R07280. No gene is listed for this step.
5) New starting compound: D-Ribulose 5-phosphate => L-3,4-Dihydroxybutan-2-one 4-phosphate. D-Ribulose 5-phosphate <=> L-3,4-Dihydroxybutan-2-one 4-phosphate + Formate (R07281, EC 4.1.99.12). Catalysed by 3,4-dihydroxy 2-butanone 4-phosphate synthase / GTP cyclohydrolase II: ribB.
6) 5-Amino-6-(1-D-ribitylamino)uracil + L-3,4-Dihydroxybutan-2-one 4-phosphate => 6,7-Dimethyl-8-(D-ribityl)lumazine. 5-Amino-6-(1-D-ribitylamino)uracil + L-3,4-Dihydroxybutan-2-one 4-phosphate <=> 6,7-Dimethyl-8-(D-ribityl)lumazine + 2 H2O + Orthophosphate (R04457, EC 2.5.1.78). Catalysed by 6,7-dimethyl-8-ribityllumazine synthase: IC762_20530, IC762_06810.
7) 6,7-Dimethyl-8-(D-ribityl)lumazine => Riboflavin. 2 6,7-Dimethyl-8-(D-ribityl)lumazine <=> Riboflavin + 5-Amino-6-(1-D-ribitylamino)uracil (R00066, EC 2.5.1.9). Catalysed by riboflavin synthase: IC762_20535.
8) Riboflavin => FMN. ATP + Riboflavin <=> ADP + FMN (R00549, EC 2.7.1.26). Catalysed by riboflavin kinase / FMN adenylyltransferase: IC762_14360, IC762_06685.
9) FMN => FAD. ATP + FMN <=> Diphosphate + FAD (R00161, EC 2.7.7.2). Catalysed by riboflavin kinase / FMN adenylyltransferase: IC762_14360, IC762_06685.

## Further reactions
- Reduced FMN => Dimethylbenzimidazole. Reduced FMN + Oxygen <=> Dimethylbenzimidazole + D-Erythrose 4-phosphate + H2O (R09083, EC 1.13.11.79). Catalysed by 5,6-dimethylbenzimidazole synthase: bluB (IC762_13495).
- Dimethylallyl phosphate + Reduced FMN => Prenylated FMNH2. Dimethylallyl phosphate + Reduced FMN <=> Prenylated FMNH2 + Orthophosphate (R11225, EC 2.5.1.129). Catalysed by flavin prenyltransferase: IC762_14080, IC762_29460.
